Glycine and Serine Metabolism in an organism or community that the file does not name
Subsystem of 778_or_mb1_mdr_rdr_dp_mb2_lib_bz_fix (JorgeAEP/JorgeEspejel_MasterThesis), a genome-scale metabolic model of an organism or community that the file does not name. It holds 16 reactions and 24 genes.
The model file names no subsystems; reactions are grouped by the subsystem or pathway that their identifiers have in BiGG, VMH, KEGG or MetaCyc, so a group may be only a fragment of its pathway.

1. 4-hydroxy-L-threonine aldolase
   4-Hydroxy-L-threonine <-> Glycolaldehyde + Glycine  (cytosol)

2. Glycine hydroxymethyltransferase, reversible, EC 2.1.2.1
   L-Serine + 5,6,7,8-Tetrahydrofolate <-> Glycine + H2O + 5,10-Methylenetetrahydrofolate  (cytosol)
   Genes: CMBLPF_01488

3. Glycine C-acetyltransferase, EC 2.3.1.29, 2.3.1.37
   Acetyl-CoA + Glycine <-> L-2-Amino-3-oxobutanoate + CoA  (cytosol)
   Genes: CMBLPF_00624 or CMBLPF_02852

4. (S)-alpha-hydroxyglutarate dehydrogenase, EC 1.1.1.272, 1.1.1.399
   (S)-2-Hydroxyglutarate + NAD+ <-> 2-Oxoglutarate + H+ + NADH  (cytosol)

5. D-serine dehydrogenase
   NADP+ + D-Serine <-> 2-Aminomalonate semialdehyde + H+ + NADPH  (cytosol)
   Genes: CMBLPF_05200

6. L-serine dehydrogenase, EC 1.1.1.276
   NADP+ + L-Serine <-> 2-Aminomalonate semialdehyde + H+ + NADPH  (cytosol)
   Genes: CMBLPF_05200

7. Glycerate kinase, EC 2.7.1.165, 2.7.1.31
   ATP + (R)-Glycerate -> D-Glycerate 2-phosphate + ADP + H+  (cytosol)
   Genes: CMBLPF_05292

8. Homoserine dehydrogenase  NADH   irreversible, EC 1.1.1.3
   L-Aspartate 4-semialdehyde + H+ + NADH -> L-Homoserine + NAD+  (cytosol)
   Genes: CMBLPF_01897

9. Phosphoglycerate dehydrogenase, EC 1.1.1.95
   3-Phospho-D-glycerate + NAD+ -> 3-Phosphohydroxypyruvate + H+ + NADH  (cytosol)
   Genes: CMBLPF_00195 or CMBLPF_03233 or CMBLPF_03458 or CMBLPF_06169

10. Phosphoserine transaminase, EC 2.6.1.52
   3-Phosphohydroxypyruvate + L-Glutamate -> 2-Oxoglutarate + O-Phospho-L-serine  (cytosol)
   Genes: CMBLPF_03459

11. Phosphoserine phosphatase (L-serine), EC 3.1.3.3
   H2O + O-Phospho-L-serine -> Phosphate + L-Serine  (cytosol)
   Genes: CMBLPF_02611

12. L-serine deaminase, EC 4.3.1.15, 4.3.1.17, 4.3.1.19
   L-Serine -> Ammonium + Pyruvate  (cytosol)
   Genes: CMBLPF_01714 or CMBLPF_06141

13. Sarcosine oxidase, EC 1.5.3.1
   H2O + O2 + Sarcosine -> Formaldehyde + Glycine + Hydrogen peroxide  (cytosol)
   Genes: CMBLPF_00704 or CMBLPF_02680 or CMBLPF_03739 or (CMBLPF_03617 and CMBLPF_03618 and CMBLPF_03619 and CMBLPF_03620)

14. D-serine deaminase, EC 4.3.1.18
   D-Serine -> Ammonium + Pyruvate  (cytosol)
   Genes: CMBLPF_01714 or CMBLPF_04306

15. S-2-hydroxyglutarate oxidase
   (S)-2-Hydroxyglutarate + O2 -> 2-Oxoglutarate + Hydrogen peroxide  (cytosol)
   Genes: CMBLPF_04818

16. L-threonine dehydrogenase, EC 1.1.1.103
   NAD+ + L-Threonine -> L-2-Amino-3-oxobutanoate + H+ + NADH  (cytosol)
   Genes: CMBLPF_04670

Genes: CMBLPF_05200, CMBLPF_01488, CMBLPF_00624, CMBLPF_02852, CMBLPF_05292, CMBLPF_01897, CMBLPF_00195, CMBLPF_03233, CMBLPF_03458, CMBLPF_06169, CMBLPF_03459, CMBLPF_02611, CMBLPF_00704, CMBLPF_02680, CMBLPF_03739, CMBLPF_03617, CMBLPF_03618, CMBLPF_03619, CMBLPF_03620, CMBLPF_01714, CMBLPF_04306, CMBLPF_06141, CMBLPF_04818, CMBLPF_04670